# Nitrogen cycle - Terrabacter sp. C0L_2
KEGG pathway ted01310
Organism: Terrabacter sp. C0L_2 (Prokaryotes > Bacteria > Actinomycetota > Terrabacter)
The steps and any description are KEGG's general ones. This genome's genes are matched to them by orthology.
Class: Pathway map

This map is essentially the same as map00910 Nitrogen metabolism, but an emphasis here is how chemical compounds are transformed as a biogeochemical cycle and how different microorganisms are involved in specific transformation processes represented by KEGG module M numbers. They include: nitrogen fixation of converting atmospheric nitrogen to ammonia by diazotrophs, such as Rhizobium and Klebsiella, nitrification or oxidation of ammonia to nitrite and nitrate by denitrifying bacteria, such as Nitrosospira, denitrification or reduction of nitrate ultimately to molecular nitrogen by denitrifying bacteria, such as Pseudomonas, dissimilatory nitrate reduction from nitrate to ammonia by many bacteria including Enterobacteria, and annamox or anaerobic ammonium oxidation for conversion of nitrite and ammonium ion directly to molecular nitrogen by certain Planctomycetota. In the nitrogen cycle, eukaryotes are involved only in the energy-consuming assimilatory nitrate reduction. More details of organism groups responsible for each transformation step can be viewed from Taxonomy mapping.

## Dissimilatory nitrate reduction, nitrate => ammonia (module M00530, complete in this genome)
1. Nitrate => Nitrite. Nitrite + Acceptor + H2O <=> Nitrate + Reduced acceptor (R00798, EC 1.7.99.-). Catalysed by assimilatory nitrate reductase electron transfer subunit: U5C87_10100; nitrate reductase / nitrite oxidoreductase, alpha subunit: U5C87_16975; nitrate reductase / nitrite oxidoreductase, beta subunit: narH (U5C87_16980); assimilatory nitrate reductase catalytic subunit: U5C87_10105; nitrate reductase gamma subunit: narI (U5C87_16990). Alternatively: Nitrate + Hydroquinone <=> Nitrite + Quinone + H2O (R09497, EC 1.7.5.1). Catalysed by nitrate reductase / nitrite oxidoreductase, alpha subunit: U5C87_16975; nitrate reductase / nitrite oxidoreductase, beta subunit: narH; nitrate reductase gamma subunit: narI.
2. Nitrite => Ammonia. Ammonia + 3 NAD+ + 2 H2O <=> Nitrite + 3 NADH + 3 H+ (R00787, EC 1.7.1.15). Catalysed by nitrite reductase (NADH) large subunit: nirB (U5C87_10095); nitrite reductase (NADH) small subunit: nirD (U5C87_10090).

## Denitrification, nitrate => nitrogen (module M00529, partly present)
1. Nitrate => Nitrite. Reaction R00798 (U5C87_10100, U5C87_16975, narH, U5C87_10105, narI), as in step 1 of module M00530.
2. Nitrite => Nitric oxide. Nitric oxide + H2O + Ferricytochrome c <=> Nitrite + Ferrocytochrome c + H+ (R00783, EC 1.7.2.1). Catalysed by nitrite reductase (NO-forming): U5C87_22370. Alternatively: Nitric oxide + H2O + Oxidized azurin <=> Nitrite + Reduced azurin + H+ (R00785, EC 1.7.2.1). Catalysed by nitrite reductase (NO-forming): U5C87_22370.
3. Nitric oxide => Nitrous oxide. Reaction R00294. No gene is listed for this step.
4. Nitrous oxide => Nitrogen. Reaction R02804. No gene is listed for this step.

## Modules complete in this genome
Dissimilatory nitrate reduction, nitrate => ammonia (M00530)
